1263835.4 (emmamglass/PATHGENN): Porphyrin and chlorophyll metabolism
Organism: Mycoplasmoides pneumoniae MAC
3 reactions and 2 genes.
The model file names no subsystems; reactions are grouped by the subsystem or pathway that their identifiers have in BiGG, VMH, KEGG or MetaCyc, so a group may be only a fragment of its pathway.
The model names genes by KEGG entries, such as pth:PTH_0951. These are probably homologs, not this organism's own genes.

- S-Adenosyl-L-methionine + Cobalt-precorrin 5B ⇌ S-Adenosyl-homocysteine + Cobalt-precorrin 6 + H+ in the cytosol. S-Adenosyl-L-Methionine:Cobalt-Precorrin-5B (C1)-Methyltransferase (EC 2.1.1.195), encoded by pth:PTH_0951.
- Co2+ + Sirohydrochlorin ⇌ Cobalt-precorrin 2 + 2 H+ in the cytosol. Anaerobic Cobalt Chelatase (EC 4.99.1.3), encoded by kal:KALB_1452.
- Divinylprotochlorophyllide + NADPH + H+ → Divinyl chlorophyllide a + NADP in the cytosol. RXN-5285 (EC 1.3.1.33), no gene assigned.

Genes: pth:PTH_0951, kal:KALB_1452